EMBL GEMs Clostridium perfringens ATCC 13124, a genome-scale metabolic model of Clostridium perfringens ATCC 13124: subsystems with one or two reactions
The model file names no subsystems; reactions are grouped by the subsystem or pathway that their identifiers have in BiGG, VMH, KEGG or MetaCyc, so a group may be only a fragment of its pathway.

- (R)-3-Hydroxydodecanoyl-[acyl-carrier protein] + Coenzyme A <=> Acyl carrier protein + (R)-3-Hydroxydodecanoyl-CoA in the cytosol. 3 Hydroxyacyl ACPCoA Transacylase, no gene assigned.
- 3-Oxododecanoyl-CoA + H+ + Nicotinamide adenine dinucleotide phosphate - reduced <=> Nicotinamide adenine dinucleotide phosphate + (R)-3-Hydroxydodecanoyl-CoA in the cytosol. R  Hydroxyacyl CoANADP oxidoreductase, encoded by ymfI.
Subsystem: PHAs Metabolism

- Coenzyme A + 3-Oxoadipyl-CoA => Acetyl-CoA + Succinyl-CoA in the cytosol. 3-oxoadipyl-CoA thiolase (EC 2.3.1.174), encoded by I6G60_RS04325.
Subsystem: Benzoate degradation

- Crotonoyl-CoA + H+ + Nicotinamide adenine dinucleotide - reduced => Butanoyl-CoA + Nicotinamide adenine dinucleotide in the cytosol. Acyl-CoA dehydrogenase (butanoyl-CoA) (EC 1.3.99.2), encoded by I6G60_RS03700.
- H+ + Trans-Hex-2-enoyl-CoA + Nicotinamide adenine dinucleotide - reduced => Hexanoyl-CoA (n-C6:0CoA) + Nicotinamide adenine dinucleotide in the cytosol. Acyl-CoA dehydrogenase (hexanoyl-CoA) (EC 1.3.1.44), encoded by I6G60_RS03700.
Subsystem: Fatty Acid Degradation

- Acyl carrier protein + H2O => Apoprotein + H+ + Pantetheine 4'-phosphate in the cytosol. [acyl-carrier-protein] phosphodiesterase (EC 3.1.4.14), encoded by WP_004460381.1.
Subsystem: Vitamins & Cofactor Biosynthesis

- Coenzyme A + H2O => 2 H+ + Pantetheine 4'-phosphate + Adenosine 3',5'-bisphosphate in the cytosol. Acyl Carrier Protein Synthase (EC 3.6.1.-), encoded by WP_011590420.1.
- Flavin adenine dinucleotide reduced + H+ + 5,10-Methylenetetrahydrofolate => 5-Methyltetrahydrofolate + Flavin adenine dinucleotide oxidized in the cytosol. 5,10-methylenetetrahydrofolate reductase (FADH2) (EC 1.7.99.5), no gene assigned.
Subsystem: Vitamins and Cofactor Biosynthesis

- Acetyl phosphate + H2O => Acetate + H+ + Phosphate in the cytosol. Acylphosphatase (2) (EC 3.6.1.7), encoded by I6G60_RS05480.
Subsystem: Pyruvate Met

- 5-amino-1-(5-phospho-D-ribosyl)imidazole + CO2 <=> 5-amino-1-(5-phospho-D-ribosyl)imidazole-4-carboxylate + H+ in the cytosol. Phosphoribosylaminoimidazole carboxylase (EC 4.1.1.21), encoded by purE.
Subsystem: IMP Biosynthesis

- 2-Oxoglutarate + D-Alanine <=> D-Glutamate + Pyruvate in the cytosol. D-alanine transaminase (EC 2.6.1.21), no gene assigned.
Subsystem: Stickland Reaction

- H+ + Nicotinamide adenine dinucleotide - reduced + Propanal <=> Nicotinamide adenine dinucleotide + 1-Propanol in the cytosol. Alcohol dehydrogenase Propanal (EC 1.1.1.202), encoded by I6G60_RS13795.
Subsystem: 1 2 Propanediol Catabolism

- Reduced FMN + O2 + Taurine => Aminoacetaldehyde + FMN + H+ + H2O + Sulfite in the cytosol. FMNH2 dependent monooxygenase, no gene assigned.
- Aminoacetaldehyde + H2O + Nicotinamide adenine dinucleotide => Glycine + 2 H+ + Nicotinamide adenine dinucleotide - reduced in the cytosol. Aminoacetaldehyde oxidation, no gene assigned.
Subsystem: Sulfur metabolism

- Ornithine [cytosol] + L-Arginine [extracellular space] <=> L-Arginine [cytosol] + Ornithine [extracellular space]. Arginine/ornithine antiporter, encoded by WP_003455623.1 or WP_011009652.1.
Subsystem: ARG transport

- L-Aspartate + H+ => L-Alanine + CO2 in the cytosol. Aspartate 4-decarboxylase (EC 4.1.1.12), encoded by WP_011590636.1.
- Pyruvate + L-Serine <=> L-Alanine + Hydroxypyruvate in the cytosol. Serine-pyruvate aminotransferase (EC 2.6.1.51), encoded by WP_011590401.1.
Subsystem: Alanine, aspartate and glutamate metabolism

- ATP + Coenzyme A + 4 H+ + Benzoate => AMP + Diphosphate + Benzoyl-CoA in the cytosol. Benzoate CoA ligase (EC 6.2.1.25), no gene assigned.
- Coenzyme A + 4 H+ + O-Succinylbenzoyl-CoA <=> Succinyl-CoA + Benzoyl-CoA in the cytosol. Benzoylsuccinyl-CoA thiolase, no gene assigned.
Subsystem: Aromatic Compound degradation

- Betaine aldehyde + H2O + Nicotinamide adenine dinucleotide => Glycine betaine + 2 H+ + Nicotinamide adenine dinucleotide - reduced in the cytosol. Betaine-aldehyde dehydrogenase (EC 1.2.1.8), no gene assigned.
Subsystem: Glycine, serine and threonine metabolism

- Acetoacetyl-ACP + 11 H+ + 3 Malonyl-[acyl-carrier protein] + 8 Nicotinamide adenine dinucleotide phosphate - reduced => 3 Acyl carrier protein + 3 CO2 + Decanoyl-ACP (n-C10:0ACP) + 4 H2O + 8 Nicotinamide adenine dinucleotide phosphate in the cytosol. Fatty acid biosynthesis (n-C10:0), no gene assigned.
- 3 H+ + Malonyl-[acyl-carrier protein] + 2 Nicotinamide adenine dinucleotide phosphate - reduced + Octadecanoyl-ACP (n-C18:0ACP) => Acyl carrier protein + CO2 + H2O + 2 Nicotinamide adenine dinucleotide phosphate + Eicosanoyl-ACP (n-C20:0) in the cytosol. Fatty acid biosynthesis (n-C20:0), no gene assigned.
Subsystem: Fatty acid synthesis

- 2 H2O + Cellulose (n=6 repeating units) => 3 Cellobiose in the cytosol. Celluase, no gene assigned.
Subsystem: Cellulose Metabolism

- Choline + Nicotinamide adenine dinucleotide => Betaine aldehyde + H+ + Nicotinamide adenine dinucleotide - reduced in the cytosol. Choline dehydrogenase (EC 1.1.1.1), encoded by WP_011590197.1.
Subsystem: Other Amino Acid Metabolism

- Choline + Flavin adenine dinucleotide oxidized => Betaine aldehyde + Flavin adenine dinucleotide reduced in the cytosol. Choline dehydrogenase  FAD dependent (EC 1.1.99.1), encoded by WP_003455707.1.
Subsystem: Other function

- H2O + Choline sulfate => Choline + H+ + Sulfate in the cytosol. CHOLINE-SULFATASE-RXN (EC 3.1.6.6), encoded by I6G60_RS00400.
Subsystem: Alternate Carbon and Nitrogen source, Amines and Polyamines Metabolism

- 2 H2O + Cyanophycin (multi-Larginyl-poli [L--aspartic acid]) polimer (n+2) => L-Arginine + L-Aspartate + Cyanophycin (multi-Larginyl-poli [L--aspartic acid]) polimer (n) in the cytosol. Cyanophycinase, encoded by I6G60_RS04235.
- L-Arginine + L-Aspartate + 2 ATP + Cyanophycin (multi-Larginyl-poli [L--aspartic acid]) polimer (n) => 2 ADP + 2 H+ + 2 Phosphate + Cyanophycin (multi-Larginyl-poli [L--aspartic acid]) polimer (n+2) in the cytosol. Cyanophycin sinthetase, encoded by cphA.
Subsystem: cyanophycin metabolism

- 2-Dehydro-3-deoxy-D-gluconate [extracellular space] + H+ [extracellular space] <=> 2-Dehydro-3-deoxy-D-gluconate [cytosol] + H+ [cytosol]. 2-dehydro-3-deoxy-D-gluconate transport via proton symport, reversible, no gene assigned.
- H+ [extracellular space] + D-Sorbitol [extracellular space] => H+ [cytosol] + D-Sorbitol [cytosol]. D sorbitol transport in via proton symport, encoded by WP_003468848.1.
Subsystem: Secondary transporters

- Dihydroneopterin => Glycolaldehyde + 2 Amino 4 hydroxy 6 hydroxymethyl 7 8 dihydropteridine in the cytosol. Dihydroneopterin aldolase, encoded by WP_011590646.1.
- 4-Aminobenzoate + 2 Amino 4 hydroxy 6 hydroxymethyl 7 8 dihydropteridine => Dihydropteroate + H2O in the cytosol. Dihydropteroate synthase, encoded by WP_011590645.1.
Subsystem: Folate biosynthesis

- GTP + 3 H2O => Formate + 2 H+ + Diphosphate + 2 5 Diamino 6 hydroxy 4 5 phosphoribosylamino pyrimidine in the cytosol. GTP cyclohydrolase II, encoded by WP_011590250.1.
- H+ + H2O + 2 5 Diamino 6 hydroxy 4 5 phosphoribosylamino pyrimidine => 5-Amino-6-(5'-phosphoribosylamino)uracil + Ammonium in the cytosol. Diaminohydroxyphosphoribosylaminopyrimidine deaminase, encoded by ribD.
Subsystem: Riboflavin metabolism

- 4-Aminobutanoate [cytosol] + L-Glutamate [extracellular space] <=> L-Glutamate [cytosol] + 4-Aminobutanoate [extracellular space]. 4-aminobutyrate/glutamate antiport, encoded by gadC.
Subsystem: Putative Transporters

- ATP + (R)-Glycerate => 3-Phospho-D-glycerate + ADP + H+ in the cytosol. Glycerate kinase (EC 2.7.1.31), encoded by WP_004456183.1.
Subsystem: Glyoxylate Metabolism

- Glycolate + O2 => Glyoxylate + Hydrogen peroxide in the cytosol. Glycolate oxidase (EC 1.1.3.15), encoded by WP_011590135.1.
Subsystem: Glyoxylate and dicarboxylate metabolism

- (R)-S-Lactoylglutathione <=> Reduced glutathione + Methylglyoxal in the cytosol. Glyoxalase I; Ni-dependent (EC 4.4.1.5), encoded by gloA.
- ATP + D-Ribulose 5-phosphate => ADP + H+ + D-Ribulose 1,5-bisphosphate in the cytosol. Phosphoribulokinase (EC 2.7.1.19), no gene assigned.
Subsystem: Calvin cycle/Pentose phosphate pathway

- Reduced glutathione + H2O => Cys-Gly + L-Glutamate in the cytosol. Glutathione hydralase (periplasmic) (EC 3.4.19, 3.4.19.13), no gene assigned.
Subsystem: Glutathione metabolism

- 2 H+ + Nicotinamide adenine dinucleotide - reduced + Hydroxylamine => H2O + Nicotinamide adenine dinucleotide + Ammonium in the cytosol. Hydroxylamine reductase (EC 1.7.99.1), encoded by hcp.
- Nitrate + Reduced thioredoxin => H2O + Nitrite + Oxidized thioredoxin in the cytosol. NTRARz, encoded by WP_003453100.1.
Subsystem: Nitrite metabolism

- H+ + Nicotinamide adenine dinucleotide phosphate - reduced + 0.5 O2 => H2O + Nicotinamide adenine dinucleotide phosphate in the cytosol. Mehler reaction (EC 1.6.3.2), encoded by WP_011590640.1.
Subsystem: Photosynthesis

- H+ + Nicotinate + 5-Phospho-alpha-D-ribose 1-diphosphate => Nicotinate D-ribonucleotide + Diphosphate in the cytosol. NAPRTase (EC 2.4.2.11), encoded by WP_003452832.1.
Subsystem: Nicotinate and nicotinamide metabolism

- ATP + H2O => ADP + H+ + Phosphate in the cytosol. Nucleoside-triphosphatase (ATP) (EC 3.6.4.9), encoded by WP_003454824.1 or I6G60_RS00300 or WP_011590943.1 or WP_011591141.1.
- ATP + H2O => ADP + H+ + Phosphate in the cytosol. ATP maintenance requirement (EC 3.6.1.15, 3.6.1.3, 3.6.1.5), spontaneous (no gene).
Subsystem: Biomass and maintenance functions

- 2 H+ + Nitrate + Ferredoxin (reduced form 4:2) => H2O + Nitrite + Ferredoxin (oxidized form 4:2) in the cytosol. Nitrate reductase (ferredoxin), encoded by I6G60_RS06365 and I6G60_RS06360 and I6G60_RS06370.
- 5 H+ + Nitrite + 2 Ferredoxin (reduced form 4:2) => H2O + 2 Ferredoxin (oxidized form 4:2) + Hydroxylamine in the cytosol. Nitrite Reductase (hydroxylamine forming), encoded by asrC and WP_011590845.1 and WP_011590846.1.
Subsystem: Nitrate Reduction Pathway

- Glyceraldehyde 3-phosphate + L-Glutamine + Alpha-D-Ribose 5-phosphate => L-Glutamate + H+ + 3 H2O + Phosphate + Pyridoxal 5'-phosphate in the cytosol. Pyridoxal-5-phosphate synthase, no gene assigned.
- N2-Acetyl-L-ornithine + L-Glutamate <=> N-Acetyl-L-glutamate + Ornithine in the cytosol. Ornithine transacetylase (EC 2.3.1.35), encoded by WP_011590702.1.
Subsystem: Amino Acid Metabolism

- H+ + Pyruvate + Lipoamide => CO2 + S-Acetyldihydrolipoamide in the cytosol. Pyruvate dehydrogenase (lipoamide) (EC 1.2.4.1), encoded by WP_011590590.1.
- Coenzyme A + S-Acetyldihydrolipoamide <=> Acetyl-CoA + Dihydrolipoamide in the cytosol. Pyruvate dehydrogenase (dihydrolipoamide) reversible (EC 2.3.1.12), no gene assigned.
Subsystem: Gluconeogenesis

- Nicotinamide adenine dinucleotide + Dihydrolipoamide => H+ + Nicotinamide adenine dinucleotide - reduced + Lipoamide in the cytosol. Pyruvate dehydrogenase (dihydrolipoamide dehydrogenase) reversible (EC 1.8.1.4), encoded by WP_011590590.1.
Subsystem: TCA cycle

- H2O + Diphosphate => H+ + 2 Phosphate in the cytosol. Inorganic diphosphatase (EC 3.6.1.1), encoded by I6G60_RS05060 or WP_003478235.1.
- H2O + Inorganic triphosphate => H+ + Phosphate + Diphosphate in the cytosol. Inorganic triphosphatase (EC 3.6.1.25), encoded by WP_003478235.1.
Subsystem: Anaplerotic Reactions

- ATP + Bicarbonate + Propanoyl-CoA => ADP + H+ + (S)-Methylmalonyl-CoA + Phosphate in the cytosol. Propionyl-CoA carboxylase (EC 6.4.1.3), no gene assigned.
Subsystem: Propanoate metabolism

- ATP + Alpha-D-Ribose 5-phosphate <=> AMP + H+ + 5-Phospho-alpha-D-ribose 1-diphosphate in the cytosol. Phosphoribosylpyrophosphate synthetase (EC 2.7.6.1), encoded by I6G60_RS07610 or I6G60_RS02550.
Subsystem: Histidine metabolism

- 399 H2O + Pullulan (n=1200 repeat units, alpha-1,4 and alph-1,6 bounds) => 400 Maltotriose in the extracellular space. Pullulane hydrolysis by alpha-1,6 pullulanase and ?, encoded by WP_041702645.1.
Subsystem: Starch metabolism

- H2O + Raffinose => D-Fructose + Melibiose in the cytosol. Raffinose hydrolyzing enzyme (EC 3.2.1.26), encoded by WP_011590879.1.
Subsystem: Raffinose Metabolism

- O2 + D-Ribulose 1,5-bisphosphate => 2-Phosphoglycolate + 3-Phospho-D-glycerate + 2 H+ in the cytosol. Ribulose-bisphosphate carboxylase (EC 4.1.1.39), no gene assigned.
Subsystem: Carbon fixation

- ATP + D-Ribulose => ADP + H+ + D-Ribulose 5-phosphate in the cytosol. RBK Dr (EC 2.7.1.16, 2.7.1.47), no gene assigned.
Subsystem: Pentose and glucuronate interconversions

- H+ + Nicotinamide adenine dinucleotide phosphate - reduced + Succinyl-CoA <=> Coenzyme A + Nicotinamide adenine dinucleotide phosphate + Succinic semialdehyde in the cytosol. Succinyl-coA reductase (NADPH) (EC 1.2.1.76), encoded by I6G60_RS02890.
Subsystem: Oxidoreduction of electron transfer metabolites

- Hydrogen peroxide + Reduced thioredoxin => 2 H2O + Oxidized thioredoxin in the cytosol. Hydrogen peroxide reductase (thioredoxin) (EC 1.11.1.16), encoded by I6G60_RS10675 or (trxA and WP_003470229.1).
Subsystem: Cofactor and Prosthetic Group Metabolism

- H2O + Thiamin => 4-Amino-5-hydroxymethyl-2-methylpyrimidine + 4-Methyl-5-(2-hydroxyethyl)-thiazole + H+ in the cytosol. Thiaminase (EC 3.5.99.2), encoded by WP_003463023.1.
Subsystem: Thiamine metabolism

- 2-Oxoglutarate + L-Tryptophan <=> L-Glutamate + Indolepyruvate in the cytosol. Tryptophan transaminase (EC 2.6.1.27), encoded by I6G60_RS12835 or WP_011590154.1.
Subsystem: Tryptophan metabolism

- H2O + UDP-N-acetyl-D-glucosamine => N-Acetyl-D-mannosamine + H+ + UDP in the cytosol. UDP-N-acetyl-D-glucosamine 2-epimerase (Hydrolysis) (EC 5.1.3.7), encoded by wecB.
Subsystem: Aminosugar metabolism